One subsystem of AGORA 1.03 Bifidobacterium animalis lactis DSM 10140, a genome-scale metabolic model of Bifidobacterium animalis lactis DSM 10140: 22 reactions and 11 genes.

1. dihydroxy-acid dehydratase (2,3-dihydroxy-3-methylbutanoate), EC 4.2.1.9
   (R)-2,3-Dihydroxy-3-methylbutanoate → 3-methyl-2-oxobutanoate + H2O  (cytosol)
   Genes: 555970.12.peg.649

2. 3-methyl-2-oxobutanoate synthase
   3-Carboxy-3-hydroxy-4-methylpentanoate + CoA + H+ ⇌ 3-methyl-2-oxobutanoate + Acetyl-CoA + H2O  (cytosol)
   Genes: 555970.12.peg.227

3. 2-oxoisovalerate dehydrogenase (acylating; 3-methyl-2-oxobutanoate), EC 1.2.1.25
   3-methyl-2-oxobutanoate + CoA + NAD+ → CO2 + isobutyryl-CoA(4-) + NADH  (cytosol)

4. Valine Transaminase, EC 2.6.1.42, 2.6.1.6
   2-Oxoglutarate + L-valine ⇌ 3-methyl-2-oxobutanoate + L-glutamate(1-)  (cytosol)
   Genes: 555970.12.peg.908

5. Valine-pyruvate aminotransferase, reversible, EC 2.6.1.66
   pyruvate + L-valine ⇌ 3-methyl-2-oxobutanoate + L-alanine  (cytosol)
   Genes: 555970.12.peg.1336

6. Isoleucine Transaminase, EC 2.6.1.42
   2-Oxoglutarate + L-isoleucine ⇌ 3-methyl-2-oxopentanoate + L-glutamate(1-)  (cytosol)
   Genes: 555970.12.peg.908

7. 2-oxoisovalerate dehydrogenase (acylating; 3-methyl-2-oxopentanoate), EC 1.2.1, 1.2.1.25
   3-methyl-2-oxopentanoate + CoA + NAD+ → 2-methylbutanoyl-CoA(4-) + CO2 + NADH  (cytosol)

8. Leucine Transaminase, EC 2.6.1.42, 2.6.1.6, 2.6.1.67
   2-Oxoglutarate + L-leucine ⇌ 4-methyl-2-oxopentanoate + L-glutamate(1-)  (cytosol)
   Genes: 555970.3.peg.895

9. 2-oxoisovalerate dehydrogenase (acylating; 4-methyl-2-oxopentaoate), EC 1.2.1, 1.2.1.25
   4-methyl-2-oxopentanoate + CoA + NAD+ ⇌ CO2 + Isovaleryl-CoA + NADH  (cytosol)

10. 3-isopropylmalate dehydrogenase (EC 1.1.1.85)
   3-Carboxy-2-hydroxy-4-methylpentanoate + NAD+ ⇌ 3-Carboxy-4-methyl-2-oxopentanoate + H+ + NADH  (cytosol)
   Genes: 555970.12.peg.1379

11. 3-isopropylmalate dehydratase, EC 4.2.1.33
   3-Carboxy-2-hydroxy-4-methylpentanoate ⇌ 2-Isopropylmaleate + H2O  (cytosol)
   Genes: 555970.12.peg.252 and 555970.12.peg.253

12. 2-isopropylmalate hydratase, EC 4.2.1.33
   2-Isopropylmaleate + H2O ⇌ 3-Carboxy-3-hydroxy-4-methylpentanoate  (cytosol)
   Genes: 555970.12.peg.252 and 555970.12.peg.253

13. ketol-acid reductoisomerase (2,3-dihydroxy-3-methylbutanoate), EC 1.1.1.383, 1.1.1.86
   (R)-2,3-Dihydroxy-3-methylbutanoate + NADP+ ⇌ (S)-2-Acetolactate + H+ + NADPH  (cytosol)
   Genes: 555970.12.peg.152

14. 2-Acetolactate pyruvate-lyase (carboxylating), EC 2.2.1.6
   (S)-2-Acetolactate + Thiamine diphosphate ⇌ Hydroxy ethyl Thiamin diphosphate + pyruvate  (cytosol)
   Genes: 555970.12.peg.290 and 555970.12.peg.291

15. (S)-2-Aceto-2-hydroxybutanoate pyruvate-lyase (carboxylating)
   2-Oxobutanoate + Hydroxy ethyl Thiamin diphosphate ⇌ (S)-2-Aceto-2-hydroxybutanoate + Thiamine diphosphate  (cytosol)
   Genes: 555970.12.peg.290 and 555970.12.peg.291

16. (S)-2-Aceto-2-hydroxybutanoate isomerase
   (S)-2-Aceto-2-hydroxybutanoate ⇌ (R)-3-Hydroxy-3-methyl-2-oxopentanoate  (cytosol)
   Genes: 555970.12.peg.152

17. (R)-2,3-Dihydroxy-3-methylpentanoate:NADP+ oxidoreductase
   (R)-2,3-Dihydroxy-3-methylpentanoate + NADP+ ⇌ (R)-3-Hydroxy-3-methyl-2-oxopentanoate + H+ + NADPH  (cytosol)
   Genes: 555970.12.peg.152

18. ketol-acid reductoisomerase (2-Acetolactate), EC 1.1.1.86
   (S)-2-Aceto-2-hydroxybutanoate + H+ + NADPH ⇌ (R)-2,3-Dihydroxy-3-methylpentanoate + NADP+  (cytosol)
   Genes: 555970.12.peg.152

19. Dihydroxy-acid dehydratase (2,3-dihydroxy-3-methylpentanoate), EC 4.2.1.9
   (R)-2,3-Dihydroxy-3-methylpentanoate → 3-methyl-2-oxopentanoate + H2O  (cytosol)
   Genes: 555970.12.peg.649

20. pyruvatethiamin diphosphate acetaldehydetransferase
   H+ + pyruvate + Thiamine diphosphate → CO2 + Hydroxy ethyl Thiamin diphosphate  (cytosol)
   Genes: 555970.12.peg.290 and 555970.12.peg.291

21. (S)-2-Acetolactate isomerase
   (S)-2-Acetolactate ⇌ 2-Oxo-3-hydroxyisovalerate  (cytosol)
   Genes: 555970.12.peg.152

22. ketol-acid reductoisomerase (2,3-dihydroxy-3-methylbutanoate)
   (R)-2,3-Dihydroxy-3-methylbutanoate + NADP+ ⇌ 2-Oxo-3-hydroxyisovalerate + H+ + NADPH  (cytosol)
   Genes: 555970.12.peg.152

Subsystem: Valine, leucine, and isoleucine metabolism